One subsystem of Peptostreptococcaceae_MAG_01_testmultiplegenomes (TheMEMOLab/SalmonMicrobialGenomeAtlas_SMGA), a genome-scale metabolic model of an organism or community that the file does not name: 13 reactions and 8 genes.

- L-aspartate + H2O + O2 => Hydrogen peroxide + Ammonium + Oxaloacetate in the cytosol. L-aspartate oxidase (EC 1.4.3.16, 1.4.3.2), encoded by Peptostreptococcaceae_MAG_01__testmultiplegenomes.RAST.CDS.920.
- L-aspartate + Fumarate => H+ + Iminoaspartate + Succinate in the cytosol. L-aspartate oxidase (EC 1.5.99), no gene assigned.
- L-aspartate + O2 => Hydrogen peroxide + H+ + Iminoaspartate in the cytosol. L-aspartate oxidase (EC 1.4.3.16), encoded by Peptostreptococcaceae_MAG_01__testmultiplegenomes.RAST.CDS.920.
- H2O + NADP+ => NAD+ + phosphate in the cytosol. NADP phosphatase (EC 3.1.3.-, 3.1.3.1, 3.1.3.2), no gene assigned.
- ATP + Deamino-NAD+ + Ammonium => AMP + H+ + NAD+ + Diphosphate in the cytosol. NAD synthase (nh3) (EC 6.3.1.5, 6.3.5.1), encoded by Peptostreptococcaceae_MAG_01__testmultiplegenomes.RAST.CDS.1142.
- 2 H+ + 5-Phospho-alpha-D-ribose 1-diphosphate + quinolinate(2-) => CO2 + Nicotinate D-ribonucleotide + Diphosphate in the cytosol. Nicotinate-Nucleotide Diphosphorylase (Carboxylating) (EC 2.4.2.19), encoded by Peptostreptococcaceae_MAG_01__testmultiplegenomes.RAST.CDS.921.
- 5,6-Dimethylbenzimidazole + Nicotinate D-ribonucleotide => N1-(5-Phospho-alpha-D-ribosyl)-5,6-dimethylbenzimidazole + H+ + Nicotinate in the cytosol. Nicotinate-nucleotide dimethylbenzimidazole phosphoribosyltransferase (EC 2.4.2.21), encoded by Peptostreptococcaceae_MAG_01__testmultiplegenomes.RAST.CDS.1093.
- ATP + H2O + Nicotinate + 5-Phospho-alpha-D-ribose 1-diphosphate => ADP + Nicotinate D-ribonucleotide + phosphate + Diphosphate in the cytosol. nicotinic acid mononucleotide pyrophosphorylase (EC 6.3.4.21), encoded by Peptostreptococcaceae_MAG_01__testmultiplegenomes.RAST.CDS.2067.
- H2O + Nicotinate D-ribonucleotide => Nicotinate D-ribonucleoside + phosphate in the cytosol. Nicotinate D-Ribonucleotide Phosphohydrolase (EC 3.1.3.-, 3.1.3.5), encoded by Peptostreptococcaceae_MAG_01__testmultiplegenomes.RAST.CDS.2126.
- H+ + Nicotinate + alpha-D-Ribose 1-phosphate <=> Nicotinate D-ribonucleoside + phosphate in the cytosol. nucleotide phosphatase (EC 2.4.2.1), encoded by Peptostreptococcaceae_MAG_01__testmultiplegenomes.RAST.CDS.1271.
- H+ + Nicotinate + 5-Phospho-alpha-D-ribose 1-diphosphate => Nicotinate D-ribonucleotide + Diphosphate in the cytosol. NAPRTase (EC 2.4.2.11), encoded by Peptostreptococcaceae_MAG_01__testmultiplegenomes.RAST.CDS.2067.
- Hydrogen peroxide + H+ + NADH => 2 H2O + NAD+ in the cytosol. NADH peroxidase, encoded by Peptostreptococcaceae_MAG_01__testmultiplegenomes.RAST.CDS.1476.
- phosphate + N-Ribosylnicotinamide <=> H+ + Nicotinamide + alpha-D-Ribose 1-phosphate in the cytosol. Purine-Nucleoside Phosphorylase (EC 2.4.2, 2.4.2.1), encoded by Peptostreptococcaceae_MAG_01__testmultiplegenomes.RAST.CDS.1271.

Subsystem: NAD metabolism